AGORA2 Acinetobacter baumannii AB TG2023: Reactions with no subsystem
Organism: Acinetobacter baumannii AB TG2023
19 reactions and 7 genes.

1. ATP synthase (four protons for one ATP), periplasmatic
   ADP [cytosol] + 4 proton [periplasm] + hydrogenphosphate [cytosol] -> ATP [cytosol] + Water [cytosol] + 3 proton [cytosol]

2. cytochrome oxidase bd (ubiquinol-8: 2 protons), periplasmatic
   2 proton [cytosol] + 0.5 O2 [cytosol] + Ubiquinol-8 [cytosol] -> Water [cytosol] + 2 proton [periplasm] + Ubiquinone-8 [cytosol]

3. FMNH2-dependent monooxygenase, EC 1.14.14.5
   Reduced FMN + Isethionic acid + O2 -> FMN + glycolaldehyde + Water + proton + Sulfite  (cytosol)
   Genes: B773_RS0107410

4. FMNH2-dependent monooxygenase (methanesulfonate), EC 1.14.14.34, 1.14.14.5, 1.14.14.
   Reduced FMN + methanesulfonate + O2 -> formaldehyde + FMN + Water + proton + Sulfite  (cytosol)
   Genes: B773_RS0107410

5. FMNH2-dependent monooxygenase (ethanesulfonate)
   ethanesulfonate + Reduced FMN + O2 -> Acetaldehyde + FMN + Water + proton + Sulfite  (cytosol)
   Genes: B773_RS0107410

6. FMNH2-dependent monooxygenase (butanesulfonate), EC 1.14.14.5
   butanesulfonate + Reduced FMN + O2 -> Butanal + FMN + Water + proton + Sulfite  (cytosol)
   Genes: B773_RS0107410

7. FMN-dependent monooxygenase (hexanesulfonate)
   Reduced FMN + hexanesulfonate + O2 -> FMN + Water + proton + hexanal + Sulfite  (cytosol)
   Genes: B773_RS0107410

8. FMNH2-dependent monooxygenase (sulfoacetate)
   Reduced FMN + O2 + sulfoacetate -> FMN + glyoxylate + Water + proton + Sulfite  (cytosol)
   Genes: B773_RS0107410

9. ferredoxin oxidoreductase, EC 1.18.1.2
   Reduced ferredoxin + Nicotinamide adenine dinucleotide phosphate <-> Oxidized ferredoxin + proton + Nicotinamide adenine dinucleotide phosphate - reduced  (cytosol)
   Genes: B773_RS0115245 or B773_RS0105970

10. hydrogenase (ubiquinone-8: 2 protons), periplasmatic
   Hydrogen [cytosol] + 2 proton [cytosol] + Ubiquinone-8 [cytosol] -> 2 proton [periplasm] + Ubiquinol-8 [cytosol]

11. NADH dehydrogenase (ubiquinone-8 ), EC 1.6.5.3
   proton + Nicotinamide adenine dinucleotide - reduced + Ubiquinone-8 -> Nicotinamide adenine dinucleotide + Ubiquinol-8  (cytosol)
   Genes: B773_RS0111690 or B773_RS0102645

12. NADH dehydrogenase (ubiquinone-8 & 3.5 protons), periplasmatic
   4.5 proton [cytosol] + Nicotinamide adenine dinucleotide - reduced [cytosol] + Ubiquinone-8 [cytosol] -> 3.5 proton [periplasm] + Nicotinamide adenine dinucleotide [cytosol] + Ubiquinol-8 [cytosol]

13. NADH dehydrogenase (demethylmenaquinone-8 & 0 protons), EC 1.6.5.3
   2-Demethylmenaquinone 8 + proton + Nicotinamide adenine dinucleotide - reduced -> 2-Demethylmenaquinol 8 + Nicotinamide adenine dinucleotide  (cytosol)
   Genes: B773_RS0111690 or B773_RS0102645

14. nitrite Reductase (NADH), EC 1.7.1.15
   5 proton + 3 Nicotinamide adenine dinucleotide - reduced + Nitrite -> 2 Water + 3 Nicotinamide adenine dinucleotide + Ammonium  (cytosol)
   Genes: 1221276.3.1755_49.peg or 1221276.3.1756_49.peg

15. Nitrite reductase (NADP), EC 1.7.1.4
   5 proton + 3 Nicotinamide adenine dinucleotide phosphate - reduced + Nitrite -> 2 Water + 3 Nicotinamide adenine dinucleotide phosphate + Ammonium  (cytosol)
   Genes: 1221276.3.1755_49.peg or 1221276.3.1756_49.peg

16. Cytochrome oxidase, proton pump (Menaquinol), periplasmatic
   4 proton [cytosol] + Menaquinol 8 [cytosol] + 0.5 O2 [cytosol] -> Water [cytosol] + 4 proton [periplasm] + Menaquinone 8 [cytosol]

17. NADH dehydrogenase (menaquinone-8 & 0 protons), EC 1.6.5.3
   proton + Menaquinone 8 + Nicotinamide adenine dinucleotide - reduced -> Menaquinol 8 + Nicotinamide adenine dinucleotide  (cytosol)
   Genes: B773_RS0111690 or B773_RS0102645

18. cytochrome oxidase bd (menaquinol-8: 2 protons), periplasmatic
   2 proton [cytosol] + Menaquinol 8 [cytosol] + 0.5 O2 [cytosol] -> Water [cytosol] + 2 proton [periplasm] + Menaquinone 8 [cytosol]

19. bio1
   0.0030965 10-Formyltetrahydrofolate + 0.0030965 2-Demethylmenaquinone 8 + 0.0030965 5-Methyltetrahydrofolate + 0.0030965 acyl carrier protein + 0.025011 Peptidoglycan polymer (n subunits) + 0.0030965 Adenosylcobalamin + 0.42793 L-alanine + 0.0030965 S-Adenosyl-L-methionine + 0.2467 L-arginine + 0.20083 L-asparagine + 0.20083 L-aspartate + 40.1102 ATP + 0.0030965 calcium(2+) + 0.0030965 Chloride + 0.010648 cardiolipin (tetraoctadecanoyl, n-C18:0) + 0.010648 cardiolipin (14-methyl-hexadecanoyl, anteiso-C17) + 0.010648 cardiolipin (15-methyl-hexadecanoyl, iso-C17) + 0.0030965 Coenzyme A + 0.0030965 Co2+ + 0.025011 core oligosaccharide lipid A + 0.084104 CTP + 0.0030965 Cu2+ + 0.076147 L-cysteine + 0.019515 dATP + 0.01253 dCTP + 0.01253 dGTP + DNA replication + 0.02504 dTDP-L-rhamnose + 0.019515 dTTP + 0.0030965 Flavin adenine dinucleotide oxidized + 0.0030965 Fe2+ + 0.0030965 Fe3+ + 0.21909 L-glutamine + 0.21909 L-glutamate + 0.50987 Glycine + 0.0030965 Reduced glutathione + 0.13541 GTP + 35.5403 Water + 0.079264 L-histidine + 0.2418 L-isoleucine + 0.0030965 potassium + 0.02504 KDO(2)-lipid IV(A) with laurate + 0.37539 L-leucine + 0.28544 L-lysine + 0.1278 L-methionine + 0.0030965 magnesium + 0.0030965 Mn2+ + 0.0030965 Menaquinone 8 + 0.0030965 Nicotinamide adenine dinucleotide + 0.0030965 Nicotinamide adenine dinucleotide phosphate + 0.010648 phosphatidylethanolamine (dioctadecanoyl, n-C18:0) + 0.010648 Phosphatidylethanolamine (14-methyl-hexadecanoyl, anteiso-C17) + 0.010648 Phosphatidylethanolamine (15-methyl-hexadecanoyl, iso-C17) + 0.010648 Phosphatidylglycerol (dioctadecanoyl, n-C18:0) + 0.010648 Phosphatidylglycerol (14-methyl-hexadecanoyl, anteiso-C17) + 0.010648 Phosphatidylglycerol (15-methyl-hexadecanoyl, iso-C17) + 0.15452 L-phenylalanine + 0.0030965 Protoheme + 0.18435 L-proline + Protein biosynthesis + 0.0030965 Putrescine + 0.0030965 Pyridoxal 5-phosphate + 0.0030965 Ubiquinone-8 + 0.0030965 Riboflavin + RNA transcription + 0.17946 L-serine + 0.0030965 Siroheme + 0.0030965 sulfate + 0.0030965 Spermidine + 0.0030965 5,6,7,8-Tetrahydrofolate + 0.0030965 Thiamine diphosphate + 0.21107 L-threonine + 0.047202 L-tryptophan + 0.12068 L-tyrosine + 0.025011 Undecaprenyl diphosphate + 0.090832 UTP + 0.35223 L-valine + 0.0030965 Zinc -> 0.025011 Peptidoglycan polymer (n-1 subunits) + 40 ADP + 0.0030965 apoprotein + Produced biomass + 0.0030965 Cobinamide + 0.0030965 5,6-Dimethylbenzimidazole + 40 proton + 39.9969 hydrogenphosphate + 0.48461 Diphosphate  (cytosol)